C_difficile (behzadk/ParaGEM): Alanine and Aspartate Metabolism
Organism: an organism or community that the file does not name
7 reactions and 13 genes.
The model file names no subsystems; reactions are grouped by the subsystem or pathway that their identifiers have in BiGG, VMH, KEGG or MetaCyc, so a group may be only a fragment of its pathway.

1. Alanine racemase, EC 5.1.1.1
   L-Alanine ⇌ D-Alanine  (cytosol)
   Genes: CAJ68493_1 or CAJ69707_1 or CAJ70366_1

2. L-alanine transaminase, EC 2.6.1.2
   2-Oxoglutarate + L-Alanine ⇌ L-Glutamate + Pyruvate  (cytosol)
   Genes: CAJ68197_1 or CAJ70252_1

3. Aspartate transaminase, EC 2.6.1.1
   2-Oxoglutarate + L-Aspartate ⇌ L-Glutamate + Oxaloacetate  (cytosol)
   Genes: CAJ66926_1 or CAJ68197_1 or CAJ69139_1 or CAJ69267_1 or CAJ69419_1

4. E L-alanine-alpha-keto acid aminotransferase, EC 2.6.1.12
   L-Alanine + Oxaloacetate ⇌ L-Aspartate + Pyruvate  (cytosol)
   Genes: CAJ69419_1

5. Asparagine synthase (glutamine-hydrolysing), EC 6.3.5.4
   L-Aspartate + ATP + L-Glutamine + H2O → AMP + L-Asparagine + L-Glutamate + H+ + Diphosphate  (cytosol)
   Genes: CAJ68497_1

6. L-asparaginase, EC 3.5.1.38
   L-Asparagine + H2O → L-Aspartate + Ammonium  (cytosol)
   Genes: CAJ66959_1 or CAJ69402_1

7. Asparagine synthetase, EC 6.3.1.1
   L-Aspartate + ATP + Ammonium → AMP + L-Asparagine + H+ + Diphosphate  (cytosol)
   Genes: CAJ69581_2

Genes: CAJ68493_1, CAJ69707_1, CAJ70366_1, CAJ68197_1, CAJ70252_1, CAJ66959_1, CAJ69402_1, CAJ68497_1, CAJ69581_2, CAJ66926_1, CAJ69139_1, CAJ69267_1, CAJ69419_1